Pathway: Metabolic pathways - Myroides albus (part 5 of 5)
KEGG pathway mals01100
Organism: Myroides albus (Prokaryotes > Bacteria > Bacteroidota > Myroides)
Projected from a reference pathway through KEGG orthologs, so not all of it need apply to this organism.

[Further reactions]
  UMP <=> Uracil. UMP + Diphosphate <=> Uracil + 5-Phospho-alpha-D-ribose 1-diphosphate (R00966, EC 2.4.2.9). Catalysed by uracil phosphoribosyltransferase: upp (NWE55_07110); pyrimidine operon attenuation protein / uracil phosphoribosyltransferase: pyrR (NWE55_00550), NWE55_03215.
  UMP <=> Uridine. UTP + Uridine <=> UDP + UMP (R00967). Catalysed by uridine kinase: udk.
  UMP <=> Uridine. GTP + Uridine <=> GDP + UMP (R00968, EC 2.7.1.48). Catalysed by uridine kinase: udk.
  UMP <=> Uridine. ITP + Uridine <=> IDP + UMP (R00970). Catalysed by uridine kinase: udk.
  UMP <=> Uridine. dGTP + Uridine <=> dGDP + UMP (R01880). Catalysed by uridine kinase: udk.
  UMP <=> Uridine. dTTP + Uridine <=> dTDP + UMP (R02097). Catalysed by uridine kinase: udk.
  UMP <=> Uridine. dCTP + Uridine <=> dCDP + UMP (R02327). Catalysed by uridine kinase: udk.
  UMP <=> Uridine. dUTP + Uridine <=> dUDP + UMP (R02332). Catalysed by uridine kinase: udk.
  Thiamin diphosphate <=> Thiamin monophosphate. Thiamin diphosphate + H2O <=> Thiamin monophosphate + Orthophosphate (R00615, EC 3.6.1.-). Catalysed by ribosome biogenesis GTPase / thiamine phosphate phosphatase: rsgA.
  Thiamin diphosphate <=> Thiamin triphosphate. Thiamin diphosphate + ADP <=> Thiamin triphosphate + AMP (R11319, EC 2.7.4.3). Catalysed by adenylate kinase: NWE55_04935.
  Menaquinone <=> Menaquinol. Menaquinone + H+ + NADH <=> Menaquinol + NAD+ (R02964, EC 1.6.5.2). Catalysed by NAD(P)H dehydrogenase (quinone): NWE55_07235.
  2-Polyprenyl-6-methoxy-1,4-benzoquinone <=> 2-Polyprenyl-3-methyl-6-methoxy-1,4-benzoquinone. 2-Polyprenyl-6-methoxy-1,4-benzoquinone + S-Adenosyl-L-methionine <=> 2-Polyprenyl-3-methyl-6-methoxy-1,4-benzoquinone + S-Adenosyl-L-homocysteine (R08774). Catalysed by demethylmenaquinone methyltransferase / 2-methoxy-6-polyprenyl-1,4-benzoquinol methylase: ubiE.
  meso-2,6-Diaminoheptanedioate <=> UDP-N-acetylmuramoyl-L-alanyl-gamma-D-glutamyl-meso-2,6-diaminopimelate. ATP + UDP-N-acetylmuramoyl-L-alanyl-D-glutamate + meso-2,6-Diaminoheptanedioate <=> ADP + Orthophosphate + UDP-N-acetylmuramoyl-L-alanyl-gamma-D-glutamyl-meso-2,6-diaminopimelate (R02788, EC 6.3.2.13). Catalysed by UDP-N-acetylmuramoyl-L-alanyl-D-glutamate--2,6-diaminopimelate ligase: NWE55_05770.
  UDP-N-acetylmuramoyl-L-alanyl-gamma-D-glutamyl-meso-2,6-diaminopimelate <=> UDP-N-acetylmuramoyl-L-alanyl-D-glutamyl-6-carboxy-L-lysyl-D-alanyl-D-alanine. ATP + UDP-N-acetylmuramoyl-L-alanyl-gamma-D-glutamyl-meso-2,6-diaminopimelate + D-Alanyl-D-alanine <=> ADP + Orthophosphate + UDP-N-acetylmuramoyl-L-alanyl-D-glutamyl-6-carboxy-L-lysyl-D-alanyl-D-alanine (R04617, EC 6.3.2.10). Catalysed by Alr-MurF fusion protein: NWE55_08630; UDP-N-acetylmuramoyl-tripeptide--D-alanyl-D-alanine ligase: murF (NWE55_03960).
  UDP-N-acetylmuramoyl-L-alanyl-D-glutamyl-6-carboxy-L-lysyl-D-alanyl-D-alanine <=> Undecaprenyl-diphospho-N-acetylmuramoyl-L-alanyl-D-glutamyl-meso-2,6-diaminopimeloyl-D-alanyl-D-alanine. UDP-N-acetylmuramoyl-L-alanyl-D-glutamyl-6-carboxy-L-lysyl-D-alanyl-D-alanine + di-trans,poly-cis-Undecaprenyl phosphate <=> UMP + Undecaprenyl-diphospho-N-acetylmuramoyl-L-alanyl-D-glutamyl-meso-2,6-diaminopimeloyl-D-alanyl-D-alanine (R05630, EC 2.7.8.13). Catalysed by phospho-N-acetylmuramoyl-pentapeptide-transferase: mraY (NWE55_05765).
  Undecaprenyl-diphospho-N-acetylmuramoyl-L-alanyl-D-glutamyl-meso-2,6-diaminopimeloyl-D-alanyl-D-alanine <=> Undecaprenyl-diphospho-N-acetylmuramoyl-(N-acetylglucosamine)-L-alanyl-D-glutamyl-meso-2,6-diaminopimeloyl-D-alanyl-D-alanine. Undecaprenyl-diphospho-N-acetylmuramoyl-L-alanyl-D-glutamyl-meso-2,6-diaminopimeloyl-D-alanyl-D-alanine + UDP-N-acetyl-alpha-D-glucosamine <=> Undecaprenyl-diphospho-N-acetylmuramoyl-(N-acetylglucosamine)-L-alanyl-D-glutamyl-meso-2,6-diaminopimeloyl-D-alanyl-D-alanine + UDP (R05032, EC 2.4.1.227). Catalysed by UDP-N-acetylglucosamine--N-acetylmuramyl-(pentapeptide) pyrophosphoryl-undecaprenol N-acetylglucosamine transferase: murG (NWE55_05750).
  O-Succinyl-L-homoserine <=> L-Homocysteine. O-Succinyl-L-homoserine + Hydrogen sulfide <=> L-Homocysteine + Succinate (R01288, EC 2.5.1.-). Catalysed by O-succinylhomoserine sulfhydrylase: NWE55_06010.
  L-Formylkynurenine <=> Formylanthranilate. L-Formylkynurenine + H2O <=> Formylanthranilate + L-Alanine (R03936, EC 3.7.1.3). Catalysed by kynureninase: kynU.
  Anthranilate <=> L-Kynurenine. L-Kynurenine + H2O <=> Anthranilate + L-Alanine (R00987, EC 3.7.1.3). Catalysed by kynureninase: kynU.
  3-Hydroxyanthranilate <=> Cinnavalininate. 2 3-Hydroxyanthranilate + 4 Oxygen <=> Cinnavalininate + 2 Superoxide + 2 Hydrogen peroxide + 2 H+ (R02670, EC 1.11.1.6). Catalysed by catalase: NWE55_01135.
  Nicotinate D-ribonucleotide <=> Nicotinate. Nicotinate D-ribonucleotide + Diphosphate + ADP + Orthophosphate <=> Nicotinate + 5-Phospho-alpha-D-ribose 1-diphosphate + ATP + H2O + H+ (R01724, EC 6.3.4.21). Catalysed by nicotinate phosphoribosyltransferase: pncB (NWE55_02900).
  Nicotinate <=> Nicotinamide. Nicotinamide + H2O <=> Nicotinate + Ammonia (R01268, EC 3.5.1.19). Catalysed by nicotinamidase/pyrazinamidase: pncA (NWE55_15725).
  Nicotinate D-ribonucleotide <=> Nicotinate D-ribonucleoside. Nicotinate D-ribonucleotide + H2O <=> Nicotinate D-ribonucleoside + Orthophosphate (R03346, EC 3.1.3.5). Catalysed by 5'/3'-nucleotidase: surE.
  Nicotinate D-ribonucleoside <=> Nicotinate. Nicotinate D-ribonucleoside + Orthophosphate <=> Nicotinate + alpha-D-Ribose 1-phosphate + H+ (R02295, EC 2.4.2.1). Catalysed by purine-nucleoside phosphorylase: NWE55_11865.
  NAD+ <=> NADP+. ATP + NAD+ <=> ADP + NADP+ (R00104, EC 2.7.1.23). Catalysed by NAD+ kinase: NWE55_09840.
  NAD+ <=> Nicotinamide. NAD+ + Histone N6-acetyl-L-lysine + H2O <=> Nicotinamide + Histone-L-lysine + O-Acetyl-ADP-ribose + H+ (R10633, EC 2.3.1.286). Catalysed by NAD-dependent protein deacetylase/lipoamidase: NWE55_01425.
  NAD+ <=> Nicotinamide. NAD+ + Protein N6-acetyl-L-lysine + H2O <=> Nicotinamide + Protein lysine + O-Acetyl-ADP-ribose + H+ (R10634, EC 2.3.1.286). Catalysed by NAD-dependent protein deacetylase/lipoamidase: NWE55_01425.
  dGDP <=> dGTP. dGTP + Pyruvate <=> dGDP + Phosphoenolpyruvate (R01858, EC 2.7.1.40). Catalysed by pyruvate kinase: pyk.
  dGDP <=> dGMP. ATP + dGMP <=> ADP + dGDP (R02090, EC 2.7.4.8). Catalysed by guanylate kinase: gmk.
  dCDP <=> dCMP. ATP + dCMP <=> ADP + dCDP (R01665, EC 2.7.4.25). Catalysed by CMP/dCMP kinase: cmk.
  4-Methyl-2-oxopentanoate <=> L-Leucine. L-Leucine + H2O + NAD+ <=> 4-Methyl-2-oxopentanoate + Ammonia + NADH + H+ (R01088, EC 1.4.1.9). Catalysed by leucine dehydrogenase: NWE55_09570.
  Links Enzyme N6-(lipoyl)lysine + 4-Methyl-2-oxopentanoate and [Dihydrolipoyllysine-residue (2-methylpropanoyl)transferase] S-(3-methylbutanoyl)dihydrolipoyllysine. 4-Methyl-2-oxopentanoate + Enzyme N6-(lipoyl)lysine <=> [Dihydrolipoyllysine-residue (2-methylpropanoyl)transferase] S-(3-methylbutanoyl)dihydrolipoyllysine + CO2 (R01702, EC 1.2.4.4). Catalysed by 2-oxoisovalerate dehydrogenase E1 component: NWE55_14005.
  L-Alanine <=> Pyruvate. L-Alanine + NAD+ + H2O <=> Pyruvate + Ammonia + NADH + H+ (R00396, EC 1.4.1.1). Catalysed by alanine dehydrogenase: NWE55_00135.
  L-Alanine <=> D-Alanine (R00401, EC 5.1.1.1). Catalysed by Alr-MurF fusion protein: NWE55_08630.
  Indole <=> L-Tryptophan. L-Serine + Indole <=> L-Tryptophan + H2O (R00674, EC 4.2.1.20). Catalysed by tryptophan synthase alpha chain: trpA; tryptophan synthase beta chain: trpB.
  Pyridoxal phosphate <=> Pyridoxamine phosphate. Pyridoxamine phosphate + H2O + Oxygen <=> Pyridoxal phosphate + Ammonia + Hydrogen peroxide (R00277, EC 1.4.3.5). Catalysed by pyridoxamine 5'-phosphate oxidase: pdxH.
  Pyridoxamine phosphate <=> Pyridoxamine. ATP + Pyridoxamine <=> ADP + Pyridoxamine phosphate (R02493, EC 2.7.1.35). Catalysed by pyridoxine kinase: pdxY.
  O-Phospho-L-serine <=> L-Cysteine. O-Phospho-L-serine + Hydrogen sulfide <=> L-Cysteine + Orthophosphate (R07274, EC 2.5.1.47). Catalysed by cysteine synthase: cysK.
  Thiamine <=> 5-(2-Hydroxyethyl)-4-methylthiazole + 4-Amino-5-hydroxymethyl-2-methylpyrimidine. Thiamine + H2O <=> 4-Amino-5-hydroxymethyl-2-methylpyrimidine + 5-(2-Hydroxyethyl)-4-methylthiazole + H+ (R02133, EC 3.5.99.2). Catalysed by thiaminase (transcriptional activator TenA): NWE55_13155.
  4-Amino-5-aminomethyl-2-methylpyrimidine <=> 4-Amino-5-hydroxymethyl-2-methylpyrimidine. 4-Amino-5-aminomethyl-2-methylpyrimidine + H2O <=> 4-Amino-5-hydroxymethyl-2-methylpyrimidine + Ammonia (R09993, EC 3.5.99.2). Catalysed by thiaminase (transcriptional activator TenA): NWE55_13155.
  Thymidine <=> dTMP. ATP + Thymidine <=> ADP + dTMP (R01567, EC 2.7.1.21). Catalysed by thymidine kinase: NWE55_06255.
  dTTP <=> dTMP. dTTP + H2O <=> dTMP + Diphosphate (R11323, EC 3.6.1.-). Catalysed by nucleoside triphosphate pyrophosphatase: NWE55_12330.
  Thymidine <=> dTMP. dTMP + H2O <=> Thymidine + Orthophosphate (R01569, EC 3.1.3.5). Catalysed by 5'/3'-nucleotidase: surE.
  3-Hydroxypimeloyl-CoA <=> 3-Oxopimeloyl-CoA. 3-Hydroxypimeloyl-CoA + NAD+ <=> 3-Oxopimeloyl-CoA + NADH + H+ (R05305, EC 1.1.1.35). Catalysed by 3-hydroxyacyl-CoA dehydrogenase: NWE55_15585.
  3-Oxopimeloyl-CoA <=> Glutaryl-CoA. 3-Oxopimeloyl-CoA + CoA <=> Glutaryl-CoA + Acetyl-CoA (R05586, EC 2.3.1.16). Catalysed by acetyl-CoA acyltransferase: NWE55_15590.
  Biotin <=> Biotinyl-5'-AMP. ATP + Biotin <=> Diphosphate + Biotinyl-5'-AMP (R01074, EC 6.3.4.15). Catalysed by BirA family transcriptional regulator, biotin operon repressor / biotin---[acetyl-CoA-carboxylase] ligase: NWE55_03080.
  Biotinyl-5'-AMP <=> Holo-[carboxylase]. Biotinyl-5'-AMP + Apo-[carboxylase] <=> AMP + Holo-[carboxylase] (R05145, EC 6.3.4.15). Catalysed by BirA family transcriptional regulator, biotin operon repressor / biotin---[acetyl-CoA-carboxylase] ligase: NWE55_03080.
  HCO3- <=> CO2. HCO3- + H+ <=> CO2 + H2O (R10092, EC 4.2.1.1). Catalysed by carbonic anhydrase: NWE55_00910, NWE55_12210, can (NWE55_12215).
  Tetrahydrobiopterin <=> 4a-Hydroxytetrahydrobiopterin. L-Phenylalanine + Tetrahydrobiopterin + Oxygen <=> L-Tyrosine + 4a-Hydroxytetrahydrobiopterin (R07211, EC 1.14.16.1). Catalysed by phenylalanine-4-hydroxylase: NWE55_05470.
  Tetrahydrobiopterin <=> 7,8-Dihydrobiopterin. Tetrahydrobiopterin + NADP+ <=> 7,8-Dihydrobiopterin + NADPH + H+ (R11765, EC 1.5.1.3). Catalysed by dihydrofolate reductase: NWE55_10245.
  Trimethylamine <=> Trimethylamine N-oxide. Trimethylamine + NADPH + H+ + Oxygen <=> Trimethylamine N-oxide + NADP+ + H2O (R05623, EC 1.14.13.148). Catalysed by trimethylamine monooxygenase: NWE55_05680.
  Propanoate <=> Propanoyl-CoA. ATP + Propanoate + CoA <=> AMP + Diphosphate + Propanoyl-CoA (R00925, EC 6.2.1.1). Catalysed by acetyl-CoA synthetase: acs.
  D-Tagatose 6-phosphate <=> D-Tagatose 1,6-bisphosphate. D-Tagatose 6-phosphate + ATP <=> D-Tagatose 1,6-bisphosphate + ADP (R03236, EC 2.7.1.11). Catalysed by 6-phosphofructokinase 1: pfkA.
  D-Tagatose 6-phosphate <=> D-Tagatose 1,6-bisphosphate. CTP + D-Tagatose 6-phosphate <=> CDP + D-Tagatose 1,6-bisphosphate (R03237, EC 2.7.1.11). Catalysed by 6-phosphofructokinase 1: pfkA.
  D-Tagatose 6-phosphate <=> D-Tagatose 1,6-bisphosphate. UTP + D-Tagatose 6-phosphate <=> UDP + D-Tagatose 1,6-bisphosphate (R03238, EC 2.7.1.11). Catalysed by 6-phosphofructokinase 1: pfkA.
  D-Tagatose 6-phosphate <=> D-Tagatose 1,6-bisphosphate. ITP + D-Tagatose 6-phosphate <=> IDP + D-Tagatose 1,6-bisphosphate (R03239, EC 2.7.1.11). Catalysed by 6-phosphofructokinase 1: pfkA.
  Putrescine <=> N-Acetylputrescine. Acetyl-CoA + Putrescine <=> CoA + N-Acetylputrescine (R01154, EC 2.3.1.57). Catalysed by diamine N-acetyltransferase: NWE55_12375.
  L-Glutamate 5-semialdehyde <=> L-Glutamate. L-Glutamate 5-semialdehyde + NAD+ + H2O <=> L-Glutamate + NADH + H+ (R00245, EC 1.2.1.88). Catalysed by 1-pyrroline-5-carboxylate dehydrogenase: pruA.
  3'-Phosphoadenylyl sulfate <=> Adenylyl sulfate. 3'-Phosphoadenylyl sulfate + H2O <=> Adenylyl sulfate + Orthophosphate (R00508, EC 3.1.3.7). Catalysed by bifunctional oligoribonuclease and PAP phosphatase NrnA: NWE55_10895.
  sn-Glycerol 3-phosphate <=> Glycerone phosphate. sn-Glycerol 3-phosphate + NAD+ <=> Glycerone phosphate + NADH + H+ (R00842, EC 1.1.1.94). Catalysed by glycerol-3-phosphate dehydrogenase (NAD(P)+): NWE55_07070.
  sn-Glycerol 3-phosphate <=> Glycerone phosphate. sn-Glycerol 3-phosphate + NADP+ <=> Glycerone phosphate + NADPH + H+ (R00844, EC 1.1.1.94). Catalysed by glycerol-3-phosphate dehydrogenase (NAD(P)+): NWE55_07070.
  1-Organyl-2-lyso-sn-glycero-3-phosphocholine <=> 1-Radyl-2-acyl-sn-glycero-3-phosphocholine. 1-Radyl-2-acyl-sn-glycero-3-phosphocholine + H2O <=> 1-Organyl-2-lyso-sn-glycero-3-phosphocholine + Carboxylate (R07387, EC 3.1.1.4). Catalysed by phospholipase A1/A2: NWE55_15375.
  N-Acetyl-D-glucosamine 6-phosphate <=> N-Acetylmuramic acid 6-phosphate. (R)-Lactate + N-Acetyl-D-glucosamine 6-phosphate <=> N-Acetylmuramic acid 6-phosphate + H2O (R08555, EC 4.2.1.126). Catalysed by N-acetylmuramic acid 6-phosphate etherase: murQ (NWE55_01400).
  Phytic acid <=> D-myo-Inositol 1,2,4,5,6-pentakisphosphate. Phytic acid + H2O <=> D-myo-Inositol 1,2,4,5,6-pentakisphosphate + Orthophosphate (R03371, EC 3.1.3.8). Catalysed by 3-phytase: NWE55_12775.
  Cardiolipin <=> Phosphatidylglycerol. 2 Phosphatidylglycerol <=> Cardiolipin + Glycerol (R07390, EC 2.7.8.-). Catalysed by cardiolipin synthase A/B: cls (NWE55_03460).
  D-Glucose 6-phosphate <=> D-Fructose 6-phosphate (R00771, EC 5.3.1.9). Catalysed by glucose-6-phosphate isomerase: pgi.
  Glutathione <=> Cys-Gly. Glutathione + H2O <=> Cys-Gly + L-Glutamate (R00494, EC 3.4.19.13). Catalysed by gamma-glutamyltranspeptidase / glutathione hydrolase: ggt (NWE55_14240).
  Cys-Gly <=> Glycine + L-Cysteine. Cys-Gly + H2O <=> L-Cysteine + Glycine (R00899, EC 3.4.11.1, 3.4.13.-). Catalysed by leucyl aminopeptidase: NWE55_05050; dipeptidase D: NWE55_16380.
  Glutathione <=> (5-L-Glutamyl)-L-amino acid. Glutathione + L-Amino acid <=> Cys-Gly + (5-L-Glutamyl)-L-amino acid (R01262, EC 2.3.2.2). Catalysed by gamma-glutamyltranspeptidase / glutathione hydrolase: ggt.
  R-S-Glutathione <=> R-S-Cysteinylglycine. R-S-Glutathione + H2O <=> R-S-Cysteinylglycine + L-Glutamate (R03916, EC 2.3.2.2). Catalysed by gamma-glutamyltranspeptidase / glutathione hydrolase: ggt.
  R-S-Cysteinylglycine <=> S-Substituted L-cysteine. R-S-Cysteinylglycine + H2O <=> S-Substituted L-cysteine + Glycine (R04951, EC 3.4.11.1, 3.4.13.-). Catalysed by leucyl aminopeptidase: NWE55_05050; dipeptidase D: NWE55_16380.
  Glutathione disulfide <=> Glutathione. Hydrogen peroxide + 2 Glutathione <=> Glutathione disulfide + 2 H2O (R00274, EC 1.11.1.9). Catalysed by glutathione peroxidase: NWE55_13830.
  Nitroalkane <=> Nitrite. Ethylnitronate + Oxygen + Reduced FMN <=> Acetaldehyde + Nitrite + FMN + H2O (R00025, EC 1.13.12.16). Catalysed by nitronate monooxygenase: NWE55_16270.
  L-Asparagine <=> L-Aspartate. ATP + L-Aspartate + Ammonia <=> AMP + Diphosphate + L-Asparagine (R00483, EC 6.3.1.1). Catalysed by aspartate--ammonia ligase: asnA (NWE55_07465).
  L-Asparagine <=> L-Aspartate. L-Asparagine + H2O <=> L-Aspartate + Ammonia (R00485, EC 3.5.1.1). Catalysed by L-asparaginase: NWE55_06185, NWE55_13180.
  ITP <=> IMP. ITP + H2O <=> IMP + Diphosphate (R00720, EC 3.6.1.66). Catalysed by XTP/dITP diphosphohydrolase: NWE55_00165.
  ITP <=> IDP. ATP + IDP <=> ADP + ITP (R00722, EC 2.7.4.6). Catalysed by nucleoside-diphosphate kinase: NWE55_02905.
  Dolichyl phosphate D-mannose <=> GDP-mannose + Dolichyl phosphate. GDP-mannose + Dolichyl phosphate <=> GDP + Dolichyl phosphate D-mannose (R01009, EC 2.4.1.83). Catalysed by dolichol-phosphate mannosyltransferase: NWE55_05850.
  O-Acetyl-L-homoserine <=> L-Homocysteine. O-Acetyl-L-homoserine + Hydrogen sulfide <=> L-Homocysteine + Acetate (R01287, EC 2.5.1.49). Catalysed by O-acetylhomoserine (thiol)-lyase: NWE55_05990.
  2-Oxosuccinamate <=> Oxaloacetate. 2-Oxosuccinamate + H2O <=> Oxaloacetate + Ammonia (R00348, EC 3.5.1.3). Catalysed by omega-amidase: NWE55_08130.
  Cob(I)alamin <=> Cobamide coenzyme. ATP + Cob(I)alamin <=> Triphosphate + Cobamide coenzyme (R01492, EC 2.5.1.17). Catalysed by cob(I)alamin adenosyltransferase: NWE55_10865.
  Deoxycytidine <=> dCMP. dCMP + H2O <=> Deoxycytidine + Orthophosphate (R01664, EC 3.1.3.5). Catalysed by 5'/3'-nucleotidase: surE.
  Deoxycytidine <=> dCMP. ATP + Deoxycytidine <=> ADP + dCMP (R01666, EC 2.7.1.74). Catalysed by deoxyadenosine/deoxycytidine kinase: NWE55_10255.
  Pyridoxal <=> Pyridoxamine. Pyridoxamine + H2O + Oxygen <=> Pyridoxal + Ammonia + Hydrogen peroxide (R01710, EC 1.4.3.5). Catalysed by pyridoxamine 5'-phosphate oxidase: pdxH.
  Pyridoxal <=> Pyridoxine. Pyridoxine + Oxygen <=> Pyridoxal + Hydrogen peroxide (R01711, EC 1.4.3.5). Catalysed by pyridoxamine 5'-phosphate oxidase: pdxH.
  (R)-S-Lactoylglutathione <=> (R)-Lactate. (R)-S-Lactoylglutathione + H2O <=> Glutathione + (R)-Lactate (R01736, EC 3.1.2.6). Catalysed by hydroxyacylglutathione hydrolase: NWE55_06210, NWE55_08600.
  O-Acetyl-L-homoserine <=> L-Homocysteine. O-Acetyl-L-homoserine + Thiosulfate + Thioredoxin + H+ <=> L-Homocysteine + Sulfite + Thioredoxin disulfide + Acetate (R02026). Catalysed by O-acetylhomoserine (thiol)-lyase: NWE55_05990.
  Arachidonate <=> Phosphatidylcholine. Phosphatidylcholine + H2O <=> 1-Acyl-sn-glycero-3-phosphocholine + Arachidonate (R01317, EC 3.1.1.4). Catalysed by phospholipase A1/A2: NWE55_15375.
  Nicotinamide-beta-riboside <=> Nicotinamide. Nicotinamide-beta-riboside + Orthophosphate <=> Nicotinamide + alpha-D-Ribose 1-phosphate (R02294, EC 2.4.2.1). Catalysed by purine-nucleoside phosphorylase: NWE55_11865.
  Nicotinamide-beta-riboside <=> Nicotinamide D-ribonucleotide. Nicotinamide D-ribonucleotide + H2O <=> Nicotinamide-beta-riboside + Orthophosphate (R02323, EC 3.1.3.5). Catalysed by 5'/3'-nucleotidase: surE.
  Nicotinamide D-ribonucleotide <=> NAD+. ATP + Nicotinamide D-ribonucleotide <=> Diphosphate + NAD+ (R00137, EC 2.7.7.18). Catalysed by nicotinate-nucleotide adenylyltransferase: nadD.
  Deoxycytidine <=> Deoxyuridine. Deoxycytidine + H2O <=> Deoxyuridine + Ammonia (R02485, EC 3.5.4.5). Catalysed by cytidine deaminase: NWE55_03945.
  Deoxyuridine <=> dUMP. ATP + Deoxyuridine <=> ADP + dUMP (R02099, EC 2.7.1.21). Catalysed by thymidine kinase: NWE55_06255.
  Deoxyuridine <=> dUMP. dUMP + H2O <=> Deoxyuridine + Orthophosphate (R02102, EC 3.1.3.5). Catalysed by 5'/3'-nucleotidase: surE.
  Deoxyuridine <=> Uracil. Deoxyuridine + Orthophosphate <=> Uracil + 2-Deoxy-D-ribose 1-phosphate (R02484, EC 2.4.2.3, 2.4.2.1). Catalysed by uridine phosphorylase: NWE55_00050, NWE55_16550; purine-nucleoside phosphorylase: NWE55_11865.
  beta-D-Fructose 6-phosphate <=> alpha-D-Glucose 6-phosphate. alpha-D-Glucose 6-phosphate <=> beta-D-Fructose 6-phosphate (R02740, EC 5.3.1.9). Catalysed by glucose-6-phosphate isomerase: pgi.
  2-Deoxy-D-ribose 5-phosphate <=> D-Glyceraldehyde 3-phosphate. 2-Deoxy-D-ribose 5-phosphate <=> D-Glyceraldehyde 3-phosphate + Acetaldehyde (R01066, EC 4.1.2.4). Catalysed by deoxyribose-phosphate aldolase: deoC (NWE55_09715).
  3-Oxoacyl-[acyl-carrier protein] <=> (3R)-3-Hydroxyacyl-[acyl-carrier protein]. (3R)-3-Hydroxyacyl-[acyl-carrier protein] + NADP+ <=> 3-Oxoacyl-[acyl-carrier protein] + NADPH + H+ (R02767, EC 1.1.1.100). Catalysed by 3-oxoacyl-[acyl-carrier protein] reductase: fabG.
  (3R)-3-Hydroxyacyl-[acyl-carrier protein] <=> trans-2,3-Dehydroacyl-[acyl-carrier protein]. (3R)-3-Hydroxyacyl-[acyl-carrier protein] <=> trans-2,3-Dehydroacyl-[acyl-carrier protein] + H2O (R10208, EC 4.2.1.59). Catalysed by UDP-3-O-[3-hydroxymyristoyl] N-acetylglucosamine deacetylase / 3-hydroxyacyl-[acyl-carrier-protein] dehydratase: NWE55_00285.
  UDP-N-acetylmuramoyl-L-alanine <=> UDP-N-acetylmuramoyl-L-alanyl-D-glutamate. ATP + UDP-N-acetylmuramoyl-L-alanine + D-Glutamate <=> ADP + Orthophosphate + UDP-N-acetylmuramoyl-L-alanyl-D-glutamate (R02783, EC 6.3.2.9). Catalysed by UDP-N-acetylmuramoylalanine--D-glutamate ligase: murD (NWE55_05760).
  UDP-N-acetylmuramoyl-L-alanyl-gamma-D-glutamyl-L-lysine <=> UDPMurNAc(oyl-L-Ala-D-gamma-Glu-L-Lys-D-Ala-D-Ala). ATP + UDP-N-acetylmuramoyl-L-alanyl-gamma-D-glutamyl-L-lysine + D-Alanyl-D-alanine <=> ADP + Orthophosphate + UDPMurNAc(oyl-L-Ala-D-gamma-Glu-L-Lys-D-Ala-D-Ala) (R04573, EC 6.3.2.10). Catalysed by Alr-MurF fusion protein: NWE55_08630; UDP-N-acetylmuramoyl-tripeptide--D-alanyl-D-alanine ligase: murF.
  UDPMurNAc(oyl-L-Ala-D-gamma-Glu-L-Lys-D-Ala-D-Ala) <=> MurAc(oyl-L-Ala-D-gamma-Glu-L-Lys-D-Ala-D-Ala)-diphospho-undecaprenol. UDPMurNAc(oyl-L-Ala-D-gamma-Glu-L-Lys-D-Ala-D-Ala) + di-trans,poly-cis-Undecaprenyl phosphate <=> UMP + MurAc(oyl-L-Ala-D-gamma-Glu-L-Lys-D-Ala-D-Ala)-diphospho-undecaprenol (R05629, EC 2.7.8.13). Catalysed by phospho-N-acetylmuramoyl-pentapeptide-transferase: mraY.
  MurAc(oyl-L-Ala-D-gamma-Glu-L-Lys-D-Ala-D-Ala)-diphospho-undecaprenol <=> Undecaprenyl-diphospho-N-acetylmuramoyl-(N-acetylglucosamine)-L-alanyl-gamma-D-glutamyl-L-lysyl-D-alanyl-D-alanine. MurAc(oyl-L-Ala-D-gamma-Glu-L-Lys-D-Ala-D-Ala)-diphospho-undecaprenol + UDP-N-acetyl-alpha-D-glucosamine <=> Undecaprenyl-diphospho-N-acetylmuramoyl-(N-acetylglucosamine)-L-alanyl-gamma-D-glutamyl-L-lysyl-D-alanyl-D-alanine + UDP (R05662, EC 2.4.1.227). Catalysed by UDP-N-acetylglucosamine--N-acetylmuramyl-(pentapeptide) pyrophosphoryl-undecaprenol N-acetylglucosamine transferase: murG.
  XTP <=> Xanthosine 5'-phosphate. XTP + H2O <=> Xanthosine 5'-phosphate + Diphosphate (R02720, EC 3.6.1.66). Catalysed by XTP/dITP diphosphohydrolase: NWE55_00165.
  Pantetheine <=> Pantetheine 4'-phosphate. ATP + Pantetheine <=> ADP + Pantetheine 4'-phosphate (R02971, EC 2.7.1.33). Catalysed by type III pantothenate kinase: NWE55_10080.
  UDP-N-acetylmuramoyl-L-alanine <=> UDP-N-acetylmuramate. ATP + UDP-N-acetylmuramate + L-Alanine <=> ADP + Orthophosphate + UDP-N-acetylmuramoyl-L-alanine (R03193, EC 6.3.2.8). Catalysed by UDP-N-acetylmuramate--alanine ligase: murC (NWE55_05745).
  3'-AMP <=> Adenosine. 3'-AMP + H2O <=> Adenosine + Orthophosphate (R01562, EC 3.1.3.6). Catalysed by 5'/3'-nucleotidase: surE.
  3'-UMP <=> Uridine. 3'-UMP + H2O <=> Uridine + Orthophosphate (R01877, EC 3.1.3.6). Catalysed by 5'/3'-nucleotidase: surE.
  Carbamate <=> Carbamoyl phosphate. ATP + Carbamate <=> ADP + Carbamoyl phosphate (R01395, EC 6.3.5.5). Catalysed by carbamoyl-phosphate synthase large subunit: carB; carbamoyl-phosphate synthase small subunit: carA.
  D-Allose 6-phosphate <=> D-Allulose 6-phosphate (R09030, EC 5.3.1.6). Catalysed by ribose 5-phosphate isomerase B: rpiB.
  L-Selenocysteine <=> L-Alanine + Hydrogen selenide. L-Selenocysteine + Reduced acceptor <=> Hydrogen selenide + L-Alanine + Acceptor (R03599, EC 4.4.1.16). Catalysed by cysteine desulfurase / selenocysteine lyase: NWE55_07440.
  Linoleate <=> Phosphatidylcholine. Phosphatidylcholine + H2O <=> 1-Acyl-sn-glycero-3-phosphocholine + Linoleate (R07064, EC 3.1.1.4). Catalysed by phospholipase A1/A2: NWE55_15375.
  Glutaminyl-tRNA <=> L-Glutamine. ATP + L-Glutamine + tRNA(Gln) <=> AMP + Diphosphate + Glutaminyl-tRNA (R03652, EC 6.1.1.18). Catalysed by glutaminyl-tRNA synthetase: NWE55_07285.
  Phylloquinone <=> Phylloquinol. Phylloquinone + NADH + H+ <=> Phylloquinol + NAD+ (R03816, EC 1.6.5.2). Catalysed by NAD(P)H dehydrogenase (quinone): NWE55_07235.
  3'-CMP <=> Cytidine. 3'-CMP + H2O <=> Cytidine + Orthophosphate (R02370, EC 3.1.3.6). Catalysed by 5'/3'-nucleotidase: surE.
  L-Selenocystathionine <=> Selenohomocysteine. L-Selenocystathionine + H2O <=> Selenohomocysteine + Ammonia + Pyruvate (R04941, EC 4.4.1.13). Catalysed by cysteine-S-conjugate beta-lyase: NWE55_05995.
  Selenohomocysteine <=> L-Selenomethionine. Selenohomocysteine + 5-Methyltetrahydropteroyltri-L-glutamate <=> L-Selenomethionine + Tetrahydropteroyltri-L-glutamate (R09365, EC 2.1.1.13). Catalysed by 5-methyltetrahydrofolate--homocysteine methyltransferase: metH.
  L-Selenomethionine <=> Selenomethionyl-tRNA(Met). ATP + L-Selenomethionine + tRNA(Met) <=> AMP + Diphosphate + Selenomethionyl-tRNA(Met) (R04773, EC 6.1.1.10). Catalysed by methionyl-tRNA synthetase: metG (NWE55_06635).
  Guanosine 3'-phosphate <=> Guanosine. Guanosine 3'-phosphate + H2O <=> Guanosine + Orthophosphate (R02148, EC 3.1.3.6). Catalysed by 5'/3'-nucleotidase: surE.
  L-Allothreonine <=> Glycine. L-Allothreonine <=> Glycine + Acetaldehyde (R06171, EC 4.1.2.48). Catalysed by threonine aldolase: NWE55_12920, NWE55_14590.
  1-(1-Alkenyl)-sn-glycero-3-phosphoethanolamine <=> O-1-Alk-1-enyl-2-acyl-sn-glycero-3-phosphoethanolamine. O-1-Alk-1-enyl-2-acyl-sn-glycero-3-phosphoethanolamine + H2O <=> 1-(1-Alkenyl)-sn-glycero-3-phosphoethanolamine + Carboxylate (R07379, EC 3.1.1.4). Catalysed by phospholipase A1/A2: NWE55_15375.
  (S)-2-Aminobutanoate <=> 2-Oxobutanoate. (S)-2-Aminobutanoate + 2-Oxoglutarate <=> 2-Oxobutanoate + L-Glutamate (R10991, EC 2.6.1.42). Catalysed by branched-chain amino acid aminotransferase: NWE55_01360, NWE55_11260.
  H. pylori KDO2-lipid IVA <=> Stearoyl-KDO2-lipid IVA. Octadecanoyl-[acyl-carrier protein] + H. pylori KDO2-lipid IVA <=> Stearoyl-KDO2-lipid IVA + Acyl-carrier protein (R12193, EC 2.3.1.-). Catalysed by Kdo2-lipid IVA lauroyltransferase/acyltransferase: NWE55_01220.
  Acyl-[acyl-carrier protein] + Malonyl-[acyl-carrier protein] <=> 3-Oxoacyl-[acyl-carrier protein] + CO2 + Acyl-carrier protein (R02768, EC 2.3.1.179). Catalysed by 3-oxoacyl-[acyl-carrier-protein] synthase II: fabF.

[Other genes on the map]
  NWE55_10925: c-type cytochrome [K00406]
  NWE55_10920: CcoQ/FixQ family Cbb3-type cytochrome c oxidase assembly chaperone [K00407]
  atpB (NWE55_07025): F0F1 ATP synthase subunit A [K02108]
  NWE55_07015: F0F1 ATP synthase subunit B [K02109]
  atpE (NWE55_07020): ATP synthase F0 subunit C [K02110]
  atpA (NWE55_07005): F0F1 ATP synthase subunit alpha [K02111; EC 7.1.2.2, 7.2.2.1]
  atpD (NWE55_06765): F0F1 ATP synthase subunit beta [K02112; EC 7.1.2.2, 7.2.2.1]
  atpH (NWE55_07010): ATP synthase F1 subunit delta [K02113]
  NWE55_06760: F0F1 ATP synthase subunit epsilon [K02114]
  atpG (NWE55_07000): ATP synthase F1 subunit gamma [K02115]
  NWE55_09675: cbb3-type cytochrome c oxidase subunit I [K02274; EC 7.1.1.9]
  NWE55_09670: cytochrome c oxidase subunit II [K02275; EC 7.1.1.9]
  NWE55_09725: cytochrome c oxidase subunit 3 [K02276; EC 7.1.1.9]
  NWE55_09730: cytochrome c oxidase subunit 3 [K02276; EC 7.1.1.9]
  nagB (NWE55_13640): glucosamine-6-phosphate deaminase [K02564; EC 3.5.99.6]
  NWE55_05775: transpeptidase family protein [K03587; EC 3.4.16.4]
  mtgA (NWE55_06075): monofunctional biosynthetic peptidoglycan transglycosylase [K03814; EC 2.4.99.28]
  NWE55_16405: NAD(P)/FAD-dependent oxidoreductase [K03885; EC 1.6.5.9]
  NWE55_06965: PBP1A family penicillin-binding protein [K05366; EC 2.4.99.28, 3.4.16.4]
  pbpC (NWE55_09525): penicillin-binding protein 1C [K05367; EC 2.4.99.28]
  mrdA (NWE55_10105): penicillin-binding protein 2 [K05515; EC 3.4.16.4]
  NWE55_08945: DoxX family membrane protein [K05908; EC 1.8.5.2]
  ccoN (NWE55_10915): cytochrome-c oxidase, cbb3-type subunit I [K15862; EC 7.1.1.9]

[Modules complete in this genome]
  Lysine biosynthesis, DAP dehydrogenase pathway, aspartate => lysine (M00526)
  Cysteine biosynthesis, serine => cysteine (M00021)
  Tryptophan biosynthesis, chorismate => tryptophan (M00023)
  C10-C20 isoprenoid biosynthesis, bacteria (M00364)
  Histidine biosynthesis, PRPP => histidine (M00026)
  De novo purine biosynthesis, PRPP + glutamine => IMP (M00048)
  Adenine ribonucleotide biosynthesis, IMP => ADP,ATP (M00049)
  Guanine ribonucleotide biosynthesis, IMP => GDP,GTP (M00050)
  Pyrimidine ribonucleotide biosynthesis, UMP => UDP/UTP,CDP/CTP (M00052)
  Cytochrome c oxidase, cbb3-type (M00156)
  Deoxyribonucleotide biosynthesis, ADP/GDP/CDP/UDP => dATP/dGTP/dCTP/dUTP (M00053)
  beta-Oxidation, acyl-CoA synthesis (M00086)
  CMP-KDO biosynthesis, ribulose-5P => CMP-KDO (M00063)
  C1-unit interconversion, prokaryotes (M00140)
  Histidine degradation, histidine => N-formiminoglutamate => glutamate (M00045)
  NADH:quinone oxidoreductase, prokaryotes (M00144)
  Citrate cycle, first carbon oxidation, oxaloacetate => 2-oxoglutarate (M00010)
  Citrate cycle, second carbon oxidation, 2-oxoglutarate => oxaloacetate (M00011)
  Glycolysis, core module involving three-carbon compounds (M00002)
  Gluconeogenesis, oxaloacetate => fructose-6P (M00003)
  PRPP biosynthesis, ribose-5P => PRPP (M00005)
  Pentose phosphate pathway, non-oxidative phase, fructose-6P => ribose-5P (M00007)
  Citrate cycle (TCA cycle, Krebs cycle) (M00009)
  Threonine biosynthesis, aspartate => homoserine => threonine (M00018)
  Coenzyme A biosynthesis, pantothenate => CoA (M00120)
  Heme biosynthesis, plants and bacteria, glutamate => heme (M00121)
  Cytochrome c oxidase, prokaryotes (M00155)
  Glycine cleavage system (M00621)
  F-type ATPase, prokaryotes and chloroplasts (M00157)
  Leucine biosynthesis, 2-oxoisovalerate => 2-oxoisocaproate (M00432)
  Fatty acid biosynthesis, initiation (M00082)
  Fatty acid biosynthesis, elongation (M00083)
  Pyruvate oxidation, pyruvate => acetyl-CoA (M00307)
  Phosphatidylethanolamine (PE) biosynthesis, PA => PS => PE (M00093)
  dTDP-L-Rha biosynthesis, Glc-1P => dTDP-L-Rha (M00793)
  Lipoic acid biosynthesis, plants and bacteria, octanoyl-ACP => dihydrolipoyl-E2/H (M00881)
  Proline degradation, proline => glutamate (M00970)
  Thiamine salvage pathway, HMP/HET => TMP (M00899)
  GDP-Man biosynthesis, Fru-6P => GDP-Man (M01000)
